Benzoate degradation in Listeria monocytogenes serotype 1/2b str. 10-0810
Subsystem of 1196163.3 (emmamglass/PATHGENN), a genome-scale metabolic model of Listeria monocytogenes serotype 1/2b str. 10-0810. It holds 6 reactions and 9 genes.
The model file names no subsystems; reactions are grouped by the subsystem or pathway that their identifiers have in BiGG, VMH, KEGG or MetaCyc, so a group may be only a fragment of its pathway.
The model names genes by KEGG entries, such as bss:BSUW23_13035. These are probably homologs, not this organism's own genes.

1. 4-Carboxymuconolactone carboxy-lyase, EC 4.1.1.44
   4-Carboxymuconolactone + H+ → 3-oxoadipate-enol-lactone + CO2  (cytosol)
   Genes: bss:BSUW23_13035 or dti:Desti_1528 or mme:Marme_0104 or rsc:RCFBP_11121

2. 4-Carboxymethylbut-3-en-4-olide enol-lactonohydrolase, EC 3.1.1.24
   3-oxoadipate-enol-lactone + H2O ⇌ 3-Oxoadipate + H+  (cytosol)
   Genes: nsp:BMF81_04601 or palc:A0T30_08510

3. 2,3-dihydroxybenzenesulfonate 2,3-dioxygenase, EC 1.13.11.2
   3-Sulfocatechol + H2O + O2 → 2-Hydroxymuconate + 2 H+ + Sulfite  (cytosol)
   Genes: lmoj:LM220_02680

4. 4-oxalocrotonate tautomerase, EC 5.3.2.-, 5.3.2.6
   2-Hydroxymuconate ⇌ 4-Oxalocrotonate  (cytosol)
   Genes: lmf:LMOf2365_2536

5. 2,3-Dihydroxybenzoate carboxy-lyase, EC 4.1.1.46
   2,3-Dihydroxybenzoate + H+ → CO2 + Catechol  (cytosol)
   Genes: reh:H16_B0810

6. Catechol:oxygen 2,3-oxidoreductase(decyclizing), EC 1.13.11.2
   Catechol + O2 → 2-Hydroxymuconic semialdehyde + H+  (cytosol)
   Genes: lmoj:LM220_02680